Glyoxylate and dicarboxylate metabolism in Methylovorus sp. (strain SIP3-4)
Subsystem of Path2Models BMID000000141948, a genome-scale metabolic model of Methylovorus sp. (strain SIP3-4). It holds 17 reactions and 41 genes.
The model assigns no subsystems; reactions are grouped by the KEGG pathway of their KEGG reaction, so a group may be only a fragment of its pathway. Arrows are two-way because the pipeline did not curate directions.

1. isocitrate hydro-lyase (cis-aconitate-forming) (MNXR30609_i), EC 4.2.1.3
   H2O + cis-aconitate(3-) ⇌ isocitrate(3-)  (intracellular)
   Genes: Msip34_0996

2. citrate hydro-lyase (cis-aconitate-forming) (MNXR443_i), EC 4.2.1.3, 4.2.1.4
   H2O + cis-aconitate(3-) ⇌ citrate  (intracellular)
   Genes: Msip34_0996 or MetaCyc_GHXQ_1021_MONOMER

3. acetyl-CoA:oxaloacetate C-acetyltransferase (thioester-hydrolysing) (MNXR1298_i), EC 2.3.3.1, 2.3.3.3, 4.1.3.7
   H2O + acetyl-CoA(4-) + oxaloacetate ⇌ H(+) + CoA + citrate  (intracellular)
   Genes: Msip34_0064 or MetaCyc_GHXQ_64_MONOMER

4. L-Glutamate:ammonia ligase (ADP-forming) (MNXR32767_i), EC 6.3.1.2
   H(+) + L-glutamine zwitterion + ADP + phosphate ⇌ NH4(+) + ATP + L-glutamate  (intracellular)
   Genes: Msip34_0949 or Msip34_2424 or Msip34_2492 or MetaCyc_GHXQ_974_MONOMER or MetaCyc_GHXQ_2476_MONOMER or MetaCyc_GHXQ_2547_MONOMER

5. L-glutamate:ferredoxin oxidoreductase (transaminating) (MNXR35431_i), EC 1.4.7.1
   2 H(+) + 2 reduced ferredoxin + 2-oxoglutarate + L-glutamine zwitterion ⇌ 2 oxidized ferredoxin + 2 L-glutamate  (intracellular)
   Genes: MetaCyc_GHXQ_2473_MONOMER or MetaCyc_GHXQ_2859_MONOMER

6. Formamide amidohydrolase (MNXR2273_i), EC 3.5.1.49
   formamide + H2O ⇌ NH4(+) + formate  (intracellular)
   Genes: Msip34_0695 or MetaCyc_GHXQ_718_MONOMER

7. 10-Formyltetrahydrofolate amidohydrolase (MNXR2317_i), EC 3.5.1.10
   H2O + 10-formyltetrahydrofolate(2-) ⇌ H(+) + formate + (6S)-5,6,7,8-tetrahydrofolate  (intracellular)
   Genes: Msip34_2601 or MetaCyc_GHXQ_2656_MONOMER

8. Formate:NAD+ oxidoreductase (MNXR2200_i), EC 1.2.1.2
   formate + NAD(+) ⇌ NADH(2-) + CO(2)  (intracellular)
   Genes: Msip34_1177 or Msip34_1179 or Msip34_1181 or MetaCyc_GHXQ_1208_MONOMER or MetaCyc_GHXQ_1210_MONOMER or MetaCyc_GHXQ_1212_MONOMER or MetaCyc_GHXQ_1640_MONOMER

9. glycine synthase (MNXR2758_i), EC 1.4.4.2, 1.8.1.4, 2.1.2.10
   glycine + (6S)-5,6,7,8-tetrahydrofolate + NAD(+) ⇌ NADH(2-) + CO(2) + NH4(+) + (6R)-5,10-methylenetetrahydrofolate  (intracellular)
   Genes: Msip34_0242 or Msip34_2471 or MetaCyc_GHXQ_677_MONOMER

10. Formate:ferricytochrome-b1 oxidoreductase (MNXR59452_i), EC 1.2.2.1
   H(+) + CO(2) + ferrocytochrome b1 ⇌ formate + ferricytochrome b1  (intracellular)
   Genes: MetaCyc_GHXQ_1208_MONOMER or MetaCyc_GHXQ_1210_MONOMER or MetaCyc_GHXQ_1212_MONOMER

11. 5,10-Methylenetetrahydrofolate:glycine hydroxymethyltransferase (MNXR2619_i), EC 2.1.2.1
   (6R)-5,10-methylenetetrahydrofolate + H2O + glycine ⇌ L-serine + (6S)-5,6,7,8-tetrahydrofolate  (intracellular)
   Genes: Msip34_0832 or Msip34_2471 or MetaCyc_GHXQ_857_MONOMER

12. L-Serine:glyoxylate aminotransferase (MNXR5465_i), EC 2.6.1.45
   L-serine + glyoxylate ⇌ glycine + 3-hydroxypyruvate  (intracellular)
   Genes: Msip34_0832

13. (S)-malate:NAD+ oxidoreductase (MNXR3464_i), EC 1.1.1.299, 1.1.1.37, 1.1.1.38
   H(+) + NADH(2-) + oxaloacetate ⇌ NAD(+) + (S)-malate  (intracellular)

14. 4-hydroxy-2-oxoglutarate glyoxylate-lyase (pyruvate-forming) (MNXR1487_i), EC 4.1.1.3, 4.1.2.14, 4.1.3.16
   pyruvate + glyoxylate ⇌ 4-hydroxy-2-oxoglutarate(2-)  (intracellular)
   Genes: Msip34_1896

15. 2-Phosphoglycolate phosphohydrolase (MNXR4193_i), EC 3.1.3.18
   H2O + 2-phosphonatoglycolate(3-) ⇌ glycolate + phosphate  (intracellular)
   Genes: Msip34_1266 or Msip34_1426 or Msip34_1678 or Msip34_2515 or MetaCyc_GHXQ_1720_MONOMER or MetaCyc_GHXQ_2570_MONOMER

16. D-Ribulose 1,5-bisphosphate oxygenase (MNXR13127_i), EC 4.1.1.-, 4.1.1.39
   2 H(+) + 3-phospho-D-glycerate + 2-phosphonatoglycolate(3-) ⇌ D-ribulose 1,5-bisphosphate(4-) + dioxygen  (intracellular)
   Genes: Msip34_2756

17. hydrogen-peroxide:hydrogen-peroxide oxidoreductase (MNXR1045_i), EC 1.11.1.21, 1.11.1.6
   2 H2O + dioxygen ⇌ 2 hydrogen peroxide  (intracellular)
   Genes: Msip34_0529 or Msip34_2199 or Msip34_2676 or MetaCyc_GHXQ_543_MONOMER or MetaCyc_GHXQ_2247_MONOMER

Genes: Msip34_0996, MetaCyc_GHXQ_1021_MONOMER, Msip34_0064, MetaCyc_GHXQ_64_MONOMER, Msip34_0949, Msip34_2424, Msip34_2492, MetaCyc_GHXQ_974_MONOMER, MetaCyc_GHXQ_2476_MONOMER, MetaCyc_GHXQ_2547_MONOMER, Msip34_0832, Msip34_2471, MetaCyc_GHXQ_857_MONOMER, Msip34_1896, Msip34_0695, MetaCyc_GHXQ_718_MONOMER, Msip34_2601, MetaCyc_GHXQ_2656_MONOMER, Msip34_1177, Msip34_1179, Msip34_1181, MetaCyc_GHXQ_1208_MONOMER, MetaCyc_GHXQ_1210_MONOMER, MetaCyc_GHXQ_1212_MONOMER, MetaCyc_GHXQ_1640_MONOMER, Msip34_1266, Msip34_1426, Msip34_1678, Msip34_2515, MetaCyc_GHXQ_1720_MONOMER, MetaCyc_GHXQ_2570_MONOMER, Msip34_0242, MetaCyc_GHXQ_677_MONOMER, Msip34_0529, Msip34_2199, Msip34_2676, MetaCyc_GHXQ_543_MONOMER, MetaCyc_GHXQ_2247_MONOMER, Msip34_2756, MetaCyc_GHXQ_2473_MONOMER, MetaCyc_GHXQ_2859_MONOMER